# Cardiolipin Biosynthesis CL(14:0/14:0/16:1(9Z)/20:5(5Z,8Z,11Z,14Z,17Z)) (SMP0082715, PW083733)

Organism: Caenorhabditis elegans
Category: Metabolic

## Description
Cardiolipin (CL) is an important component of the inner mitochondrial membrane where it constitutes about 20% of the total lipid composition. It is essential for the optimal function of numerous enzymes that are involved in mitochondrial energy metabolism (Wikipedia). Cardiolipin biosynthesis occurs mainly in the mitochondria, but there also exists an alternative synthesis route for CDP-diacylglycerol that takes place in the endoplasmic reticulum. This second route may supplement this pathway. All membrane-localized enzymes are coloured dark green in the image. First, dihydroxyacetone phosphate (or glycerone phosphate) from glycolysis is used by the cytosolic enzyme glycerol-3-phosphate dehydrogenase [NAD(+)] to synthesize sn-glycerol 3-phosphate. Second, the mitochondrial outer membrane enzyme glycerol-3-phosphate acyltransferase esterifies an acyl-group to the sn-1 position of sn-glycerol 3-phosphate to form 1-acyl-sn-glycerol 3-phosphate (lysophosphatidic acid or LPA). Third, the enzyme 1-acyl-sn-glycerol-3-phosphate acyltransferase converts LPA into phosphatidic acid (PA or 1,2-diacyl-sn-glycerol 3-phosphate) by esterifying an acyl-group to the sn-2 position of the glycerol backbone. PA is then transferred to the inner mitochondrial membrane to continue cardiolipin synthesis. Fourth, magnesium-dependent phosphatidate cytidylyltransferase catalyzes the conversion of PA into CDP-diacylglycerol. Fifth, CDP-diacylglycerol--glycerol-3-phosphate 3-phosphatidyltransferase synthesizes phosphatidylglycerophosphate (PGP). Sixth, phosphatidylglycerophosphatase and protein-tyrosine phosphatase dephosphorylates PGP to form phosphatidylglycerol (PG). Last, cardiolipin synthase catalyzes the synthesis of cardiolipin by transferring a phosphatidyl group from a second CDP-diacylglycerol to PG.

## Reactions
1. NADH + Dihydroxyacetone phosphate + Hydrogen Ion => NAD + Glycerol 3-phosphate; enzyme: Glycerol-3-phosphate dehydrogenase [NAD(+)], cytoplasmic (gpdh-2)
2. Tetradecanoyl-CoA + Glycerol 3-phosphate => Coenzyme A + LPA(14:0/0:0); enzyme: Probable glycerol-3-phosphate acyltransferase, mitochondrial (acl-6)
3. LPA(14:0/0:0) + Tetradecanoyl-CoA => Coenzyme A + PA(14:0/14:0); enzyme: Putative 1-acyl-sn-glycerol-3-phosphate acyltransferase acl-1 (acl-1)
4. Transport: PA(14:0/14:0) [Mitochondrial Outer Membrane] => PA(14:0/14:0) [Mitochondrial Inner Membrane]
5. PA(14:0/14:0) + Cytidine triphosphate => CDP-DG(14:0/14:0) + Pyrophosphate; enzyme: Phosphatidate cytidylyltransferase (cdgs-1); EC 2.7.7.41
6. CDP-DG(14:0/14:0) + Glycerol 3-phosphate => Cytidine monophosphate + PGP(14:0/14:0); enzyme: CDP-diacylglycerol--glycerol-3-phosphate 3-phosphatidyltransferase (pgs-1); EC 2.7.8.5
7. Water + PGP(14:0/14:0) => PG(14:0/14:0) + Phosphate; enzyme: Uncharacterized protein (F13D11.3)
8. PG(14:0/14:0) + CDP-DG(16:1(9Z)/20:5(5Z,8Z,11Z,14Z,17Z)) => Cytidine monophosphate + CL(14:0/14:0/16:1(9Z)/20:5(5Z,8Z,11Z,14Z,17Z)); enzyme: Probable cardiolipin synthase (CMP-forming) (crls-1)

## Linked pathways
Glycolysis via Dihydroxyacetone phosphate

## Proteins
Probable glycerol-3-phosphate dehydrogenase 2 (gpdh-2, P34517); Probable cardiolipin synthase (CMP-forming) (crls-1, O01916); Uncharacterized protein (F13D11.3, Q19388); CDP-diacylglycerol--glycerol-3-phosphate 3-phosphatidyltransferase (pgs-1, Q9BL79); Phosphatidate cytidylyltransferase (cdgs-1, P53439); Putative 1-acyl-sn-glycerol-3-phosphate acyltransferase acl-1 (acl-1, Q93841); Probable glycerol-3-phosphate acyltransferase, mitochondrial (acl-6, Q22949)

## Metabolites
CDP-DG(14:0/14:0); CDP-DG(16:1(9Z)/20:5(5Z,8Z,11Z,14Z,17Z)); CL(14:0/14:0/16:1(9Z)/20:5(5Z,8Z,11Z,14Z,17Z)); Coenzyme A; Cytidine monophosphate; Cytidine triphosphate; Dihydroxyacetone phosphate; Glycerol 3-phosphate; Hydrogen Ion; LPA(14:0/0:0); NAD; NADH; PA(14:0/14:0); PG(14:0/14:0); PGP(14:0/14:0); Phosphate; Pyrophosphate; Tetradecanoyl-CoA; Water